136 (SBRG/bigg_models): Arginine and Proline Metabolism
Organism: an organism or community that the file does not name
40 reactions and 39 genes.

- H2O + N2-Acetyl-L-ornithine => Acetate + Ornithine in the cytosol. Acetylornithine deacetylase (EC 3.5.1.14, 3.5.1.16), encoded by ECIAI39_3032.
- Carbamoyl phosphate + Ornithine <=> L-Citrulline + Phosphate + H+ in the cytosol. Ornithine carbamoyltransferase (EC 2.1.3.3), encoded by ECIAI39_4727 or ECIAI39_4727.
- L-Citrulline + ATP + L-Aspartate => N(omega)-(L-Arginino)succinate + AMP + Diphosphate + H+ in the cytosol. Argininosuccinate synthase (EC 6.3.4.5), encoded by ECIAI39_3668.
- N(omega)-(L-Arginino)succinate <=> L-Arginine + Fumarate in the cytosol. Argininosuccinate lyase (EC 4.3.2.1), encoded by ECIAI39_3029.
- L-Arginine + H+ => Agmatine + CO2 in the cytosol. Arginine decarboxylase (EC 4.1.1.19), encoded by ECIAI39_4541.
- H2O + Agmatine => Putrescine + Urea in the cytosol. Agmatinase (EC 3.5.3.11), encoded by ECIAI39_3356.
- Putrescine + 2-Oxoglutarate => L-Glutamate + 4-Aminobutanal in the cytosol. Putrescine Transaminase (EC 2.6.1.29, 2.6.1.82), encoded by ECIAI39_3571.
- L-Glutamate + Acetyl-CoA => CoA + N-Acetyl-L-glutamate + H+ in the cytosol. N-acetylglutamate synthase (EC 2.3.1.1), encoded by ECIAI39_3237.
- N-Acetyl-L-glutamate + ATP => ADP + N-Acetyl-L-glutamyl 5-phosphate in the cytosol. Acetylglutamate kinase (EC 2.7.2.8), encoded by ECIAI39_3030.
- N-Acetyl-L-glutamate 5-semialdehyde + Phosphate + NADP+ <=> N-Acetyl-L-glutamyl 5-phosphate + NADPH + H+ in the cytosol. N-acetyl-g-glutamyl-phosphate reductase (EC 1.2.1.38), encoded by ECIAI39_3031.
- N2-Acetyl-L-ornithine + 2-Oxoglutarate <=> N-Acetyl-L-glutamate 5-semialdehyde + L-Glutamate in the cytosol. Acetylornithine transaminase (EC 2.6.1.11), encoded by ECIAI39_1306 or ECIAI39_3843.
- H2O + N-Acetyl-L-glutamate 5-semialdehyde => Acetate + L-Glutamate 5-semialdehyde in the cytosol. N-acetylornithine deacetylase, encoded by ECIAI39_3032.
- L-Glutamate 5-semialdehyde => H+ + H2O + 1-Pyrroline-5-carboxylate in the cytosol. L-glutamate 5-semialdehyde dehydratase (spontaneous), spontaneous (no gene).
- 2 H2O + NAD+ + 1-Pyrroline-5-carboxylate => NADH + L-Glutamate + H+ in the cytosol. 1-pyrroline-5-carboxylate dehydrogenase (EC 1.2.1.88, 1.5.1.12), encoded by ECIAI39_2141.
- ATP + L-Glutamate => ADP + L-Glutamate 5-phosphate in the cytosol. Glutamate 5-kinase (EC 2.7.2.11), encoded by ECIAI39_0409.
- NADPH + L-Glutamate 5-phosphate + H+ => NADP+ + L-Glutamate 5-semialdehyde + Phosphate in the cytosol. Glutamate-5-semialdehyde dehydrogenase (EC 1.2.1.41), encoded by ECIAI39_0408.
- L-Glutamate + 2-keto-4-methylthiobutyrate => L-Methionine + 2-Oxoglutarate in the cytosol. 2-keto-4-methylthiobutyrate transamination (EC 2.6.1.5, 2.6.1.57), encoded by ECIAI39_4474.
- 4-Aminobutanoate + 2-Oxoglutarate => L-Glutamate + Succinic semialdehyde in the cytosol. 4-aminobutyrate transaminase (EC 2.6.1.19), encoded by ECIAI39_2848 or ECIAI39_1653.
- NADH + Succinic semialdehyde + H+ <=> gamma-hydroxybutyrate + NAD+ in the cytosol. Gamma-hydroxybutyrate dehydrogenase (NADH) (EC 1.1.1.61), encoded by ECIAI39_3118.
- H2O + Succinic semialdehyde + NAD+ => Succinate + 2 H+ + NADH in the cytosol. Succinate-semialdehyde dehydrogenase (NAD) (EC 1.2.1.16, 1.2.1.24), encoded by ECIAI39_1789.
- NADP+ + H2O + Succinic semialdehyde => Succinate + NADPH + 2 H+ in the cytosol. Succinate-semialdehyde dehydrogenase (NADP) (EC 1.2.1.16, 1.2.1.79), encoded by ECIAI39_2847 or ECIAI39_1789.
- N2-Succinyl-L-ornithine + 2-Oxoglutarate => N2-Succinyl-L-glutamate 5-semialdehyde + L-Glutamate in the cytosol. Succinylornithine transaminase (EC 2.6.1.81), encoded by ECIAI39_1306.
- H2O + NAD+ + N2-Succinyl-L-glutamate 5-semialdehyde => N2-Succinyl-L-glutamate + NADH + 2 H+ in the cytosol. Succinylglutamic semialdehyde dehydrogenase (EC 1.2.1.71), encoded by ECIAI39_1308.
- N2-Succinyl-L-glutamate + H2O => Succinate + L-Glutamate in the cytosol. Succinylglutamate desuccinylase (EC 3.5.1.96), encoded by ECIAI39_1310.
- NADPH + 1-Pyrroline-5-carboxylate + 2 H+ => NADP+ + L-Proline in the cytosol. Pyrroline-5-carboxylate reductase (EC 1.5.1.2), encoded by ECIAI39_0295.
- FAD + L-Proline => FADH2 + 1-Pyrroline-5-carboxylate + H+ in the cytosol. Proline dehydrogenase (EC 1.5.-.-, 1.5.99.8), encoded by ECIAI39_2141.
- Putrescine + S-Adenosylmethioninamine => 5-Methylthioadenosine + Spermidine + H+ in the cytosol. Spermidine synthase (EC 2.5.1.16), encoded by ECIAI39_0121.
- 5-Methylthioadenosine + H2O => Adenine + 5-Methylthio-D-ribose in the cytosol. Methylthioadenosine nucleosidase (EC 3.2.2.16, 3.2.2.9), encoded by ECIAI39_0163.
- ATP + Spermidine + Reduced glutathione => ADP + H+ + Phosphate + Glutathionylspermidine in the cytosol. Glutathionylspermidine synthetase (EC 6.3.1.8, 6.3.1.9), encoded by ECIAI39_3484.
- Glutathionylspermidine + H2O => Spermidine + Reduced glutathione in the cytosol. Glutathionylspermidine amidase (EC 3.5.1.-, 3.5.1.78), encoded by ECIAI39_3484.
- Spermidine + Acetyl-CoA => CoA + N1-Acetylspermidine + H+ in the cytosol. Spermidine acetyltransferase (EC 2.3.1.57), encoded by ECIAI39_1474.
- Spermidine + Acetyl-CoA => CoA + N8-Acetylspermidine + H+ in the cytosol. Spermidine acetyltransferase (N8) (EC 2.3.1.57, 2.6.1.29), encoded by ECIAI39_1474.
- Succinyl-CoA + L-Arginine => N2-Succinyl-L-arginine + CoA + H+ in the cytosol. Arginine succinyltransferase (EC 2.3.1.109), encoded by ECIAI39_1307.
- 2 H2O + N2-Succinyl-L-arginine + 2 H+ => 2 Ammonium + CO2 + N2-Succinyl-L-ornithine in the cytosol. Succinylarginine dihydrolase (EC 3.5.3.23), encoded by ECIAI39_1309.
- H+ + Ornithine => Putrescine + CO2 in the cytosol. Ornithine Decarboxylase (EC 4.1.1.17), encoded by ECIAI39_3389.
- H+ + S-Adenosyl-L-methionine => S-Adenosylmethioninamine + CO2 in the cytosol. Adenosylmethionine decarboxylase (EC 4.1.1.50), encoded by ECIAI39_0120.
- 1,5-Diaminopentane + S-Adenosylmethioninamine => N-3-aminopropyl-1,5-diaminopentane + H+ + 5-Methylthioadenosine in the cytosol. Aminopropylcadaverine synthase (EC 2.5.1, 2.5.1.16), encoded by ECIAI39_0121.
- H2O + L-Prolinylglycine => Glycine + L-Proline in the cytosol. Aminopeptidase (pro-gly), encoded by ECIAI39_4733 or ECIAI39_0414 or ECIAI39_2724 or ECIAI39_2215.
- L-Arginine + H+ => CO2 + Agmatine in the periplasm. Arginine decarboxylase (EC 4.1.1.19), encoded by ECIAI39_3358.
- 2 ATP + L-Glutamine + H2O + Bicarbonate => 2 ADP + Carbamoyl phosphate + 2 H+ + L-Glutamate + Phosphate in the cytosol. Carbamoyl-phosphate synthase (glutamine-hydrolysing) (EC 6.3.5.5), encoded by ECIAI39_0033 and ECIAI39_0034.